KBase model GCF_000739455.1: Porphyrin and chlorophyll metabolism
Organism: Corynebacterium imitans
20 reactions and 12 genes.
The model file names no subsystems; reactions are grouped by the subsystem or pathway that their identifiers have in BiGG, VMH, KEGG or MetaCyc, so a group may be only a fragment of its pathway.

1. Uroporphyrinogen I carboxy-lyase (rxn03384_c0), EC 4.1.1.37
   4 H+ + UroporphyrinogenI <=> 4 CO2 + CoproporphyrinogenI  (cytosol)
   Genes: CIMIT_RS01330

2. 5-aminolevulinate hydro-lyase (adding 5-aminolevulinate and cyclizing; porphobilinogen-forming) (rxn00029_c0), EC 4.2.1.24
   2 5-Aminolevulinate => 2 H2O + H+ + Porphobilinogen  (cytosol)
   Genes: CIMIT_RS01310

3. porphobilinogen:(4-[2-carboxyethyl]-3-[carboxymethyl]pyrrol-2-yl)methyltransferase (hydrolysing) (rxn00060_c0), EC 2.5.1.61, 4.3.1.8
   H2O + 4 Porphobilinogen => 4 NH3 + Hydroxymethylbilane  (cytosol)
   Genes: CIMIT_RS01300

4. Hydroxymethylbilane hydro-lyase(cyclizing) (rxn02264_c0), EC 4.2.1.75
   Hydroxymethylbilane <=> H2O + UroporphyrinogenIII  (cytosol)
   Genes: CIMIT_RS01305

5. Uroporphyrinogen-III carboxy-lyase (rxn02288_c0), EC 4.1.1.37
   4 H+ + UroporphyrinogenIII <=> 4 CO2 + CoproporphyrinogenIII  (cytosol)
   Genes: CIMIT_RS01330

6. Coproporphyrinogen:oxygen oxidoreductase(decarboxylating) (rxn02303_c0), EC 1.3.3.3
   O2 + 2 H+ + CoproporphyrinogenIII <=> 2 H2O + 2 CO2 + ProtoporphyrinogenIX  (cytosol)
   Genes: CIMIT_RS08875

7. Protoporphyrinogen-IX:oxygen oxidoreductase (rxn02304_c0), EC 1.3.3.4
   3 O2 + 2 ProtoporphyrinogenIX <=> 6 H2O + 2 Protoporphyrin  (cytosol)
   Genes: CIMIT_RS01335

8. protoheme ferro-lyase (protoporphyrin-forming) (rxn00224_c0), EC 4.99.1.1
   Protoporphyrin + Fe2+ <=> Heme + 2 H+  (cytosol)
   Genes: CIMIT_RS06365

9. protoheme IX farnesyltransferase (rxn08707_c0), EC 2.5.1.-
   H2O + Heme + Farnesyldiphosphate <=> PPi + H+ + hemeO  (cytosol)
   Genes: CIMIT_RS06495

10. (S)-4-Amino-5-oxopentanoate 4,5-aminomutase (rxn01629_c0), EC 5.4.3.8
   5-Aminolevulinate <=> L-Glutamate1-semialdehyde  (cytosol)
   Genes: CIMIT_RS01355

11. L-glutamate-semialdehyde: NADP+ oxidoreductase(L-glutamyl-tRNA(Glu)-forming) (rxn06591_c0), EC 1.2.1.70
   NADPH + H+ + L-Glutamyl-tRNA-Glu <=> NADP + L-Glutamate1-semialdehyde + tRNA-Glu  (cytosol)
   Genes: CIMIT_RS01295

12. L-Glutamate:tRNA(Glu) ligase (AMP-forming) (rxn06937_c0), EC 6.1.1.17, 6.1.1.24
   ATP + L-Glutamate + tRNA-Glu => PPi + AMP + H+ + L-Glutamyl-tRNA-Glu  (cytosol)
   Genes: CIMIT_RS05240

13. Nicotinate-nucleotide:dimethylbenzimidazole phospho-D-ribosyltransferase (rxn02897_c0), EC 2.4.2.21
   Nicotinate ribonucleotide + Dimethylbenzimidazole <=> H+ + Niacin + alpha-Ribazole 5'-phosphate  (cytosol)
   Genes: CIMIT_RS08200

14. alpha-ribazole 5-phosphate phosphatase (rxn03150_c0), EC 3.1.3.73
   H2O + alpha-Ribazole 5'-phosphate => Phosphate + alpha-Ribazole  (cytosol)

15. Adenosylcobalamin 5'-phosphate synthase (rxn03538_c0), EC 2.7.8.26
   alpha-Ribazole + Adenosylcobinamide-GDP => H+ + GMP + Calomide  (cytosol)

16. S-Adenosyl-L-methionine:uroporphyrin-III C-methyltransferase (rxn02774_c0), EC 1.3.1.76
   NAD + Precorrin 2 => NADH + 2 H+ + Sirohydrochlorin  (cytosol)

17. S-Adenosyl-L-methionine:uroporphyrin-III C-methyltransferase (rxn02056_c0), EC 4.99.1.4
   Sirohydrochlorin + Fe2+ => 2 H+ + Siroheme  (cytosol)

18. ATP:cobinamide Cobeta-adenosyltransferase (rxn05029_c0), EC 2.5.1.17
   ATP + H+ + Cobinamide => Triphosphate + Adenosyl cobinamide  (cytosol)

19. Adenosyl cobinamide kinase (rxn03536_c0), EC 2.7.1.156
   ATP + Adenosyl cobinamide => ADP + H+ + Adenosyl cobinamide phosphate  (cytosol)

20. Adenosyl cobinamide phosphate guanyltransferase (rxn03537_c0), EC 2.7.7.62
   GTP + Adenosyl cobinamide phosphate => PPi + H+ + Adenosylcobinamide-GDP  (cytosol)